Model Exported from COBRA Toolbox (emilpaulitz/PCM): MetaCyc:pyridoxal 5'-phosphate salvage I
Organism: an organism or community that the file does not name
4 reactions and 2 genes.

- O2, oxygen + Pyridoxine phosphate -> Pyridoxal phosphate + Hydrogen peroxide in the chloroplast. pyridoxine 5'-phosphate:oxygen oxidoreductase, encoded by ATws_4_5G48740. Imported from aragem model, gpr from Uniprot
- H2O, water + O2, oxygen + H+, proton + Pyridoxamine phosphate -> Pyridoxal phosphate + Hydrogen peroxide + Ammonia in the chloroplast. pyridoxamine-5'-phosphate:oxygen oxidoreductase (deaminating), encoded by ATws_4_5G48740. Imported from aragem model, gpr from Uniprot
- NADP+ + Pyridoxine -> NADPH + H+, proton + Pyridoxal in the chloroplast. pyridoxine:NADP+ 4-oxidoreductase, encoded by ATws_4_5G52160. Imported from aragem model, gpr from Uniprot
- NADPH + H+, proton + Pyridoxal -> NADP+ + Pyridoxine in the chloroplast. pyridoxine:NADP+ 4-oxidoreductase (reversible), encoded by ATws_4_5G52160. Imported from aragem model, gpr from Uniprot

Genes: ATws_4_5G48740, ATws_4_5G52160